Pathway: C5-Branched dibasic acid metabolism - Arcobacter sp. 15-2
KEGG pathway arco00660
Organism: Arcobacter sp. 15-2 (Prokaryotes > Bacteria > Campylobacterota > Arcobacter)
The steps and any description are KEGG's general ones. This genome's genes are matched to them by orthology.
Only part of this genome's gene assignments is listed here.
Class: Metabolism > Carbohydrate metabolism

[Reactions]
Itaconate <=> Itaconyl-CoA. ATP + Itaconate + CoA <=> ADP + Orthophosphate + Itaconyl-CoA (R02404, EC 6.2.1.5). Catalysed by succinyl-CoA synthetase alpha subunit: sucD (ALC152_20560).
